Phenylalanine metabolism in Escherichia coli EC1870
Subsystem of AGORA2 Escherichia coli EC1870, a genome-scale metabolic model of Escherichia coli EC1870, version 2.01. It holds 33 reactions and 36 genes.

- 3-hydroxycinnamic acid + H+ + NADH + O2 → 2,3-dihydroxicinnamic acid + H2O + NAD+ in the cytosol. 3-hydroxycinnamate hydroxylase (EC 1.14.13.-), encoded by BE41_RS01715. MetaNetX MNXR156.
- 2,3-dihydroxicinnamic acid + O2 → H+ + 2-hydroxy-6-ketononatrienedioate in the cytosol. 2,3-dihydroxycinnamate 1,2-dioxygenase (EC 1.13.11.16), encoded by BE41_RS01720. MetaNetX MNXR1547.
- H2O + 2-hydroxy-6-ketononatrienedioate → Fumarate + H+ + 2-Oxopent-4-enoate in the cytosol. 2-hydroxy-6-ketononotrienedioate hydrolase (EC 3.7.1.14), encoded by BE41_RS01725. MetaNetX MNXR79300.
- H2O + 2-Oxopent-4-enoate → 4-Hydroxy-2-oxopentanoate in the cytosol. 2-oxopent-4-enoate hydratase (EC 4.2.1.80), encoded by WP_000160723.1 or BE41_RS01730. MetaNetX MNXR69594.
- 4-Hydroxy-2-oxopentanoate → Acetaldehyde + Pyruvate in the cytosol. 4-hydroxy-2-oxopentanoate aldolase (EC 4.1.3.39), encoded by (WP_001013525.1 or BE41_RS01740) or (WP_001013525.1 or BE41_RS01740). MetaNetX MNXR2997.
- 3-(3-hydroxy-phenyl)propionate + H+ + NADH + O2 → 3-(2,3-Dihydroxyphenyl)propanoate + H2O + NAD+ in the cytosol. 3-(3-hydroxy-phenyl)propionate hydroxylase (EC 1.14.13.-), encoded by BE41_RS01715. MetaNetX MNXR162.
- 3-(2,3-Dihydroxyphenyl)propanoate + O2 → H+ + 2-Hydroxy-6-oxonona-2,4-diene-1,9-dioate in the cytosol. 2,3-dihydroxypheylpropionate 1,2-dioxygenase (EC 1.13.11.16), encoded by BE41_RS01720. MetaNetX MNXR75896.
- H2O + 2-Hydroxy-6-oxonona-2,4-diene-1,9-dioate → H+ + 2-Oxopent-4-enoate + Succinate in the cytosol. 2-hydroxy-6-ketonona-2,4-dienedioic acid hydrolase (EC 3.7.1.-), encoded by BE41_RS01725. MetaNetX MNXR71753.
- D-Erythrose 4-phosphate + H2O + Phosphoenolpyruvate → 2-Dehydro-3-deoxy-D-arabino-heptonate 7-phosphate + phosphate in the cytosol. 3-deoxy-D-arabino-heptulosonate 7-phosphate synthetase (EC 4.1.2.15), encoded by (BE41_RS17935 or BE41_RS03760 or BE41_RS11570) and unknown genes. MetaNetX MNXR1486.
- 2-Dehydro-3-deoxy-D-arabino-heptonate 7-phosphate → 3-Dehydroquinate + phosphate in the cytosol. 3-dehydroquinate synthase (EC 4.2.3.4), encoded by BE41_RS21940 or WP_000439863.1. MetaNetX MNXR1594.
- 3-Dehydroquinate → 3-Dehydroshikimate + H2O in the cytosol. 3-dehydroquinate dehydratase, irreversible (EC 4.2.1.10), encoded by BE41_RS11505. MetaNetX MNXR55233.
- 3-Dehydroshikimate + H+ + NADPH ⇌ NADP+ + Shikimate in the cytosol. shikimate dehydrogenase (EC 1.1.1.25), encoded by BE41_RS21485 or BE41_RS11500 or WP_000451254.1 or WP_000383479.1. MetaNetX MNXR55917.
- NAD+ + Shikimate ⇌ 3-Dehydroshikimate + H+ + NADH in the cytosol. shikimate:NAD+ 3-oxidoreductase, encoded by WP_000383479.1.
- ATP + Shikimate → ADP + H+ + Shikimate 5-phosphate in the cytosol. shikimate kinase (EC 2.7.1.71), encoded by 1005554.3.4072_1.peg. MetaNetX MNXR4842.
- Phosphoenolpyruvate + Shikimate 5-phosphate ⇌ 5-O-(1-Carboxyvinyl)-3-phosphoshikimate + phosphate in the cytosol. 3-phosphoshikimate 1-carboxyvinyltransferase (EC 2.5.1.19), encoded by 1005554.3.932_6.peg. MetaNetX MNXR4464.
- 5-O-(1-Carboxyvinyl)-3-phosphoshikimate → chorismate + phosphate in the cytosol. chorismate synthase (EC 4.2.3.5), encoded by 1005554.3.2943.peg. MetaNetX MNXR1160.
- chorismate → Prephenate in the cytosol. chorismate mutase (EC 5.4.99.5), encoded by 1005554.3.3265_10_13.peg or 1005554.3.3266_10_23.peg. MetaNetX MNXR1159.
- L-Arogenate + 2-Oxoglutarate ⇌ L-glutamate + Prephenate in the cytosol. L-arogenate aminotransferase, encoded by BE41_RS20465 or WP_001303670.1.
- 2-Oxoglutarate + L-phenylalanine ⇌ L-glutamate + keto-phenylpyruvate in the cytosol. Phenylalanine Transaminase (EC 2.6.1.1, 2.6.1.42, 2.6.1.5, 2.6.1.57, 2.6.1.58, 2.6.1.9), encoded by 1005554.3.2529_20.peg or 1005554.3.4908_16.peg or 1005554.3.952_16_21.peg or 1005554.3.952_16_21.peg. Rhea 25155; KEGG R00694; MetaNetX MNXR102631.
- L-Arogenate + Oxaloacetate ⇌ L-aspartate + Prephenate in the cytosol. L-arogenate:2-oxoglutarate aminotransferase (EC 2.6.1.57), encoded by 1005554.3.2529_20.peg or 1005554.3.4908_16.peg or 1005554.3.952_16_21.peg or 1005554.3.952_16_21.peg. MetaNetX MNXR8691.
- H+ + Prephenate → CO2 + H2O + keto-phenylpyruvate in the cytosol. prephenate dehydratase (EC 4.2.1.51), encoded by 1005554.3.3265_10_13.peg. MetaNetX MNXR4404.
- NADP+ + Quinate ⇌ 3-Dehydroquinate + H+ + NADPH in the cytosol. L-quinate:NADP+ 3-oxidoreductase, encoded by WP_000383479.1.
- NAD+ + Quinate ⇌ 3-Dehydroquinate + H+ + NADH in the cytosol. Quinate:NAD+ 5-oxidoreductase, encoded by WP_000383479.1.
- H+ + Melilotate + NADH + O2 → 3-(2,3-Dihydroxyphenyl)propanoate + H2O + NAD+ in the cytosol. Melilotate 3-monooxygenase (EC 1.14.13.4), encoded by BE41_RS01715. MetaNetX MNXR7422.
- ATP + CoA + phenylacetate → AMP + phenylacetyl-CoA(4-) + Diphosphate in the cytosol. Phenylacetate Coenzyme A Ligase (EC 6.2.1.30), no gene assigned. Rhea 20959; KEGG R02539; MetaNetX MNXR102315.
- H2O + O2 + phenylacetyl-CoA(4-) → cis-dihydrodiol derivative of phenylacetyl-CoA in the cytosol. predicted multicomponent oxygenase/reductase subunit for phenylacetic acid degradation (EC 1.14.13.149), no gene assigned.
- CoA + cis-dihydrodiol derivative of phenylacetyl-CoA + H2O → Acetyl-CoA + 3-hydroxyadipyl-CoA in the cytosol. Beta-ketoadipyl-CoA thiolase (EC 2.3.1.16), no gene assigned.
- H+ + L-phenylalanine → CO2 + 2-phenylethanamine in the cytosol. L-Phenylalanine Carboxy-Lyase (EC 4.1.1.28, 4.1.1.53), encoded by WP_001005582.1 or BE41_RS25575. Rhea 19720; KEGG R00699; MetaNetX MNXR102650.
- H+ + NADH + O2 + Phenylpropanoate → cis-3-(3-carboxyethyl)-3,5-cyclohexadiene-1,2-diol + NAD+ in the cytosol. Phenylpropanoate Dioxygenase (EC 1.14.12.19), encoded by BE41_RS17620 or BE41_RS17625 or (BE41_RS17640 and BE41_RS17630). MetaNetX MNXR4410.
- cis-3-(3-carboxyethyl)-3,5-cyclohexadiene-1,2-diol + NAD+ → 3-(2,3-Dihydroxyphenyl)propanoate + H+ + NADH in the cytosol. 2,3-dihydroxyphenylpropionate dehydrogenase (EC 1.3.1.87), encoded by BE41_RS17635. MetaNetX MNXR1582.
- L-phenylalanine ⇌ trans-Cinnamate + Ammonium in the cytosol. L-Phenylalanine ammonia-lyase, encoded by WP_001301840.1 or BE41_RS30140.
- trans-Cinnamate + H+ + NADH + O2 → cis-3-(3-carboxyethenyl)-3,5-cyclohexadiene-1,2-diol + NAD+ in the cytosol. Cinnamate dioxygenase (EC 1.14.12.19, 1.14.12.-), encoded by BE41_RS17620 or BE41_RS17625. MetaNetX MNXR1169.
- cis-3-(3-carboxyethenyl)-3,5-cyclohexadiene-1,2-diol + NAD+ → 2,3-dihydroxicinnamic acid + H+ + NADH in the cytosol. 2,3-dihydroxycinnamate dehydrogenase (EC 1.3.1.87), encoded by BE41_RS17635. MetaNetX MNXR1546.